One subsystem of AOryzifermentans (Anna-cell/mimeco), a genome-scale metabolic model of an organism or community that the file does not name: 4 reactions and 2 genes.

- NH3 + ATP + L-Glutamate -> Phosphate + H+ + ADP + L-Glutamine in the cytosol. L-Glutamate:ammonia ligase (ADP-forming) (EC 6.3.1.2), encoded by WP_003622499.1. KEGG R00253; MetaNetX MNXR100024.
- L-Aspartate -> NH3 + Fumarate in the cytosol. L-Aspartate ammonia-lyase (EC 4.3.1.1), encoded by WP_035350750.1. KEGG R00490; MetaNetX MNXR96099.
- NH3 + ATP + Undecaprenyl-diphospho-N-acetylmuramoyl-(N-acetylglucosamine)-L-alanyl-D-glutamyl-L-lysyl-D-alanyl-D-alanine -> Phosphate + H+ + ADP + Undecaprenyl-diphospho-N-acetylmuramoyl-(N-acetylglucosamine)-L-alanyl-D-glutaminyl-L-lysyl-D-alanyl-D-alanine in the cytosol. glutamine synthetase, putative (EC 6.3.1.2), encoded by WP_003622499.1.
- NH3 + ATP + Undecaprenyl-diphospho-N-acetylmuramoyl--N-acetylglucosamine-L-ala-D-glu-meso-2-6-diaminopimeloyl-D-ala-D-ala -> Phosphate + H+ + ADP + Undecaprenyl-diphospho-N-acetylmuramoyl-(N-acetylglucosamine)-L-alanyl-D-glutaminyl-meso-2,6-diaminopimeloyl-D-alanyl-D-alanine in the cytosol. glutamine synthetase, putative (EC 6.3.1.2), encoded by WP_003622499.1.

Genes: WP_003622499.1, WP_035350750.1

Subsystem: L-aspartate degradation III (anaerobic)